# Glycine, serine and threonine metabolism - Helicobacter pylori UM298
KEGG pathway hem00260
Organism: Helicobacter pylori UM298 (Prokaryotes > Bacteria > Campylobacterota > Helicobacter)
Derived from the reference map by orthology, which does not show that the pathway is active here.
Class: Metabolism > Amino acid metabolism

Serine is derived from 3-phospho-D-glycerate, an intermediate of glycolysis, and glycine is derived from serine. Threonine is an essential amino acid, which animals cannot synthesize. In bacteria and plants, threonine is derived from aspartate.

Threonine biosynthesis, aspartate => homoserine => threonine (module M00018, complete in this genome)
(1) L-Aspartate => 4-Phospho-L-aspartate. ATP + L-Aspartate <=> ADP + 4-Phospho-L-aspartate (R00480, EC 2.7.2.4). Catalysed by aspartate kinase: K748_06060.
(2) 4-Phospho-L-aspartate => L-Aspartate 4-semialdehyde. L-Aspartate 4-semialdehyde + Orthophosphate + NADP+ <=> 4-Phospho-L-aspartate + NADPH + H+ (R02291, EC 1.2.1.11). Catalysed by aspartate-semialdehyde dehydrogenase: K748_06295.
(3) L-Aspartate 4-semialdehyde <=> L-Homoserine. L-Homoserine + NAD+ <=> L-Aspartate 4-semialdehyde + NADH + H+ (R01773, EC 1.1.1.3). Catalysed by homoserine dehydrogenase: K748_01415. Alternatively: L-Homoserine + NADP+ <=> L-Aspartate 4-semialdehyde + NADPH + H+ (R01775, EC 1.1.1.3). Catalysed by homoserine dehydrogenase: K748_01415.
(4) L-Homoserine => O-Phospho-L-homoserine. ATP + L-Homoserine <=> ADP + O-Phospho-L-homoserine (R01771, EC 2.7.1.39). Catalysed by homoserine kinase: K748_02070.
(5) O-Phospho-L-homoserine => L-Threonine. O-Phospho-L-homoserine + H2O <=> L-Threonine + Orthophosphate (R01466, EC 4.2.3.1). Catalysed by threonine synthase: K748_03545.

Serine biosynthesis, glycerate-3P => serine (module M00020, partly present)
(1) 3-Phospho-D-glycerate <=> 3-Phosphonooxypyruvate. 3-Phospho-D-glycerate + NAD+ <=> 3-Phosphonooxypyruvate + NADH + H+ (R01513, EC 1.1.1.95). Catalysed by D-3-phosphoglycerate dehydrogenase / 2-oxoglutarate reductase: K748_07010.
(2) 3-Phosphonooxypyruvate <=> O-Phospho-L-serine. Reaction R04173. No gene is listed for this step.
(3) O-Phospho-L-serine => L-Serine. O-Phospho-L-serine + H2O <=> L-Serine + Orthophosphate (R00582, EC 3.1.3.3). Catalysed by phosphoserine phosphatase: K748_00475.

Further reactions
  Glycine <=> L-Serine. 5,10-Methylenetetrahydrofolate + Glycine + H2O <=> Tetrahydrofolate + L-Serine (R00945, EC 2.1.2.1). Catalysed by glycine hydroxymethyltransferase: glyA (K748_03190).
  L-Serine => Pyruvate. L-Serine <=> Pyruvate + Ammonia (R00220, EC 4.3.1.17). Catalysed by L-serine dehydratase: K748_03460.
  L-Allothreonine => L-2-Amino-3-oxobutanoic acid. L-Allothreonine + NADP+ <=> L-2-Amino-3-oxobutanoic acid + NADPH + H+ (R10851, EC 1.1.1.381). Catalysed by 3-hydroxy acid dehydrogenase / malonic semialdehyde reductase: K748_06805.
  L-Serine => Phosphatidylserine. CDP-diacylglycerol + L-Serine <=> CMP + Phosphatidylserine (R01800, EC 2.7.8.8). Catalysed by CDP-diacylglycerol---serine O-phosphatidyltransferase: K748_02180.
  L-Serine => L-Tryptophan. L-Serine + Indoleglycerol phosphate <=> L-Tryptophan + D-Glyceraldehyde 3-phosphate + H2O (R02722, EC 4.2.1.20). Catalysed by tryptophan synthase alpha chain: K748_05810; tryptophan synthase beta chain: K748_05805.
  2-Phospho-D-glycerate <=> 3-Phospho-D-glycerate (R01518, EC 5.4.2.12). Catalysed by 2,3-bisphosphoglycerate-independent phosphoglycerate mutase: K748_07250.

Modules complete in this genome
  Threonine biosynthesis, aspartate => homoserine => threonine (M00018)
